Beta oxidation of unsaturated fatty acids (n-9) (peroxisomal) in Homo sapiens
Subsystem of blankName (saracardoso/Metabolic_Models), a genome-scale metabolic model of Homo sapiens. It holds 38 reactions and 9 genes.

1. MAR03326, EC 1.3.3.6
   hexacosenoyl-CoA + O2 -> H2O2 + trans,cis-2,17-hexacosadienoyl-CoA  (peroxisome)
   Genes: ACOX3 or ACOX1

2. MAR03327, EC 4.2.1.17
   H2O + trans,cis-2,17-hexacosadienoyl-CoA -> 3(S)-hydroxy-hexacosenoyl-CoA  (peroxisome)
   Genes: HADHA and EHHADH and ECI1 and ECI2

3. MAR03328, EC 1.1.1.35, 1.1.1.211
   3(S)-hydroxy-hexacosenoyl-CoA + NAD+ -> 3-oxo-hexacosenoyl-CoA + H+ + NADH  (peroxisome)
   Genes: ACAA1 and EHHADH and HSD17B4

4. MAR03329, EC 2.3.1.16
   3-oxo-hexacosenoyl-CoA + CoA -> (15Z)-tetracosenoyl-CoA + acetyl-CoA  (peroxisome)
   Genes: ACAA1 and MYO5B

5. MAR03330, EC 1.3.3.6
   (15Z)-tetracosenoyl-CoA + O2 -> H2O2 + trans,cis-2,15-tetracosadienoyl-CoA  (peroxisome)
   Genes: ACOX3 or ACOX1

6. MAR03331, EC 4.2.1.17
   H2O + trans,cis-2,15-tetracosadienoyl-CoA -> 3(S)-hydroxy-cis-15-tetracosaenoyl-CoA  (peroxisome)
   Genes: HADHA and EHHADH and ECI1 and ECI2

7. MAR03332, EC 1.1.1.35, 1.1.1.211
   3(S)-hydroxy-cis-15-tetracosaenoyl-CoA + NAD+ -> 3-oxo-cis-15-tetracosaenoyl-CoA + H+ + NADH  (peroxisome)
   Genes: ACAA1 and EHHADH and HSD17B4

8. MAR03333, EC 2.3.1.16
   3-oxo-cis-15-tetracosaenoyl-CoA + CoA -> (13Z)-docosenoyl-CoA + acetyl-CoA  (peroxisome)
   Genes: ACAA1 and MYO5B

9. MAR03334, EC 1.3.3.6
   (13Z)-docosenoyl-CoA + O2 -> H2O2 + trans,cis-2,13-docosadienoyl-CoA  (peroxisome)
   Genes: ACOX3 or ACOX1

10. MAR03335, EC 4.2.1.17
   H2O + trans,cis-2,13-docosadienoyl-CoA -> 3(S)-hydroxy-13-cis-docosenoyl-CoA  (peroxisome)
   Genes: HADHA and EHHADH and ECI1 and ECI2

11. MAR03336, EC 1.1.1.35, 1.1.1.211
   3(S)-hydroxy-13-cis-docosenoyl-CoA + NAD+ -> 3-oxo-13cis-docosenoyl-CoA + H+ + NADH  (peroxisome)
   Genes: ACAA1 and EHHADH and HSD17B4

12. MAR03337, EC 2.3.1.16
   3-oxo-13cis-docosenoyl-CoA + CoA -> (11Z)-eicosenoyl-CoA + acetyl-CoA  (peroxisome)
   Genes: ACAA1 and MYO5B

13. MAR03338, EC 1.3.3.6
   (11Z)-eicosenoyl-CoA + O2 -> H2O2 + trans,cis-2,11-eicosadienoyl-CoA  (peroxisome)
   Genes: ACOX3 or ACOX1

14. MAR03339, EC 4.2.1.17
   H2O + trans,cis-2,11-eicosadienoyl-CoA -> 3(S)-hydroxy-11-cis-eicosenoyl-CoA  (peroxisome)
   Genes: HADHA and EHHADH and ECI1 and ECI2

15. MAR03340, EC 1.1.1.35, 1.1.1.211
   3(S)-hydroxy-11-cis-eicosenoyl-CoA + NAD+ -> 3-oxo-11-cis-eicosenoyl-CoA + H+ + NADH  (peroxisome)
   Genes: ACAA1 and EHHADH and HSD17B4

16. MAR03341, EC 2.3.1.16
   3-oxo-11-cis-eicosenoyl-CoA + CoA -> acetyl-CoA + oleoyl-CoA  (peroxisome)
   Genes: ACAA1 and MYO5B

17. MAR03342, EC 1.3.3.6
   O2 + oleoyl-CoA -> H2O2 + trans,cis-octadeca-2,9-dienoyl-CoA  (peroxisome)
   Genes: ACOX3 or ACOX1

18. MAR03343, EC 4.2.1.17
   H2O + trans,cis-octadeca-2,9-dienoyl-CoA -> (S)-3-hydroxyoleyleoyl-CoA  (peroxisome)
   Genes: HADHA and EHHADH and ECI1 and ECI2

19. MAR03344, EC 1.1.1.35, 1.1.1.211
   (S)-3-hydroxyoleyleoyl-CoA + NAD+ -> 3-oxooleoyl-CoA + H+ + NADH  (peroxisome)
   Genes: ACAA1 and EHHADH and HSD17B4

20. MAR03345, EC 2.3.1.16
   3-oxooleoyl-CoA + CoA -> 7-hexadecenoyl-CoA + acetyl-CoA  (peroxisome)
   Genes: ACAA1 and MYO5B

21. MAR03346, EC 1.3.3.6
   7-hexadecenoyl-CoA + O2 -> H2O2 + trans,cis-hexadeca-2,7-dienoyl-CoA  (peroxisome)
   Genes: ACOX3 or ACOX1
   Evidence: PMID 1047780, 8973539, 11135616

22. MAR03347, EC 4.2.1.17
   H2O + trans,cis-hexadeca-2,7-dienoyl-CoA -> (S)-3-hydroxy-7-hexadecenoyl-CoA  (peroxisome)
   Genes: HADHA and EHHADH and ECI1 and ECI2
   Evidence: PMID 9920399, 10407780, 9568246, 7923814

23. MAR03348, EC 1.1.1.35, 1.1.1.211
   (S)-3-hydroxy-7-hexadecenoyl-CoA + NAD+ -> 3-oxo-7-hexadecenoyl-CoA + H+ + NADH  (peroxisome)
   Genes: ACAA1 and EHHADH and HSD17B4
   Evidence: PMID 7923814, 8319713, 11427448, 9920399

24. MAR03349, EC 2.3.1.16
   3-oxo-7-hexadecenoyl-CoA + CoA -> 5-tetradecenoyl-CoA + acetyl-CoA  (peroxisome)
   Genes: ACAA1 and MYO5B
   Evidence: PMID 7923814, 9920399, 9568246

25. MAR03350, EC 1.3.3.6
   5-tetradecenoyl-CoA + O2 -> H2O2 + trans,cis-myristo-2,5-dienoyl-CoA  (peroxisome)
   Genes: ACOX3 or ACOX1
   Evidence: PMID 1047780, 8973539, 11135616

26. MAR03351, EC 4.2.1.17
   H2O + trans,cis-myristo-2,5-dienoyl-CoA -> cis-(3S)-hydroxytetradec-5-enoyl-CoA  (peroxisome)
   Genes: HADHA and EHHADH and ECI1 and ECI2
   Evidence: PMID 9568246, 7923814, 9920399, 10407780

27. MAR03352, EC 1.1.1.35, 1.1.1.211
   cis-(3S)-hydroxytetradec-5-enoyl-CoA + NAD+ -> 3-oxomyrist-5-enoyl-CoA + H+ + NADH  (peroxisome)
   Genes: ACAA1 and EHHADH and HSD17B4
   Evidence: PMID 8319713, 11427448, 9920399, 7923814

28. MAR03353, EC 2.3.1.16
   3-oxomyrist-5-enoyl-CoA + CoA -> (3Z)-dodecenoyl-CoA + acetyl-CoA  (peroxisome)
   Genes: ACAA1 and MYO5B
   Evidence: PMID 9920399, 9568246, 7923814

29. MAR03355, EC 5.3.3.8
   (2E)-dodecenoyl-CoA <-> (3Z)-dodecenoyl-CoA  (peroxisome)
   Genes: HADHA and EHHADH and ECI1 and ECI2
   Evidence: PMID 8486162
   Rhea 23719, 23716; KEGG R04100; MetaNetX MNXR97183

30. MAR03364, EC 1.3.3.6
   O2 + palmitoleoyl-CoA -> H2O2 + trans,cis-hexadeca-2,9-dienoyl-CoA  (peroxisome)
   Genes: ACOX3 or ACOX1
   Evidence: PMID 1047780, 8973539, 11135616

31. MAR03365, EC 4.2.1.17
   H2O + trans,cis-hexadeca-2,9-dienoyl-CoA -> (S)-3-hydroxypalmitoleoyl-CoA  (peroxisome)
   Genes: HADHA and EHHADH and ECI1 and ECI2
   Evidence: PMID 9920399, 10407780, 9568246, 7923814

32. MAR03367, EC 1.1.1.35, 1.1.1.211
   (S)-3-hydroxypalmitoleoyl-CoA + NAD+ -> 3-oxopalmitoleoyl-CoA + H+ + NADH  (peroxisome)
   Genes: ACAA1 and EHHADH and HSD17B4
   Evidence: PMID 7923814, 8319713, 11427448, 9920399

33. MAR03368, EC 2.3.1.16
   3-oxopalmitoleoyl-CoA + CoA -> (7Z)-tetradecenoyl-CoA + acetyl-CoA  (peroxisome)
   Genes: ACAA1 and MYO5B
   Evidence: PMID 7923814, 9920399, 9568246

34. MAR03369, EC 1.3.3.6
   (7Z)-tetradecenoyl-CoA + O2 -> H2O2 + trans,cis-myristo-2,7-dienoyl-CoA  (peroxisome)
   Genes: ACOX3 or ACOX1
   Evidence: PMID 1047780, 8973539, 11135616 Closed in the default model.

35. MAR03370, EC 4.2.1.17
   H2O + trans,cis-myristo-2,7-dienoyl-CoA -> cis-(3S)-hydroxytetradec-7-enoyl-CoA  (peroxisome)
   Genes: HADHA and EHHADH and ECI1 and ECI2
   Evidence: PMID 9568246, 7923814, 9920399, 10407780

36. MAR03372, EC 1.1.1.35, 1.1.1.211
   cis-(3S)-hydroxytetradec-7-enoyl-CoA + NAD+ -> 3-oxomyrist-7-enoyl-CoA + H+ + NADH  (peroxisome)
   Genes: ACAA1 and EHHADH and HSD17B4
   Evidence: PMID 8319713, 11427448, 9920399, 7923814

37. MAR03373, EC 2.3.1.16
   3-oxomyrist-7-enoyl-CoA + CoA -> (5Z)-dodecenoyl-CoA + acetyl-CoA  (peroxisome)
   Genes: ACAA1 and MYO5B
   Evidence: PMID 9920399, 9568246, 7923814

38. MAR03375, EC 5.3.3.8
   (2E)-dodecenoyl-CoA <-> (5Z)-dodecenoyl-CoA  (peroxisome)
   Genes: HADHA and EHHADH and ECI1 and ECI2